AGORA2 Enterococcus faecalis SF24397: Vitamin B6 metabolism
Organism: Enterococcus faecalis SF24397
3 reactions and 3 genes.

- H2O + O-Phospho-4-hydroxy-L-threonine -> 4-Hydroxy-L-threonine + phosphate in the cytosol. 4-Hydroxy-L-threonine synthase (EC 4.2.3.1), encoded by UCA_RS12990.
- 4-Phospho-D-erythronate + NAD+ <-> H+ + NADH + 2-Oxo-3-hydroxy-4-phosphobutanoate in the cytosol. Erythronate 4-phosphate (4per) dehydrogenase (EC 1.1.1.290), encoded by 1158618.3.2632_4.peg or 1158618.3.2909_4.peg.
- ATP + Pyridoxal -> ADP + H+ + Pyridoxal 5-phosphate in the cytosol. Pyridoxal Kinase (EC 2.7.1.35), no gene assigned.